One subsystem of AGORA2 Providencia alcalifaciens DSM 30120, a genome-scale metabolic model of Providencia alcalifaciens DSM 30120, version 2.01: 9 reactions and 8 genes.
Reactions are grouped by the subsystem they have in other AGORA2 strains.

1. Ferrochelatase, Cytosol
   Fe2+ + Protoporphyrin -> 2 H+ + Protoheme  (cytoplasm)
   Genes: 520999.6.peg.2134

2. Heme O synthase, EC 2.5.1.-
   Farnesyl diphosphate + H2O + Protoheme -> Heme O + Diphosphate  (cytoplasm)
   Genes: 520999.6.peg.214

3. glutamate-1-semialdehyde aminotransferase, EC 5.4.3.8
   L-Glutamate 1-semialdehyde <-> 5-Amino-4-oxopentanoate  (cytoplasm)
   Genes: 520999.6.peg.2163

4. Porphobilinogen Synthase, EC 4.2.1.24
   2 5-Amino-4-oxopentanoate -> 2 H2O + H+ + Porphobilinogen  (cytoplasm)
   Genes: 520999.6.peg.2587

5. Hydroxymethylbilane Synthase, EC 2.5.1.61, 4.3.1.8
   H2O + 4 Porphobilinogen -> Hydroxymethylbilane + 4 Ammonium  (cytoplasm)
   Genes: 520999.6.peg.1121

6. Uroporphyrinogen-Iii Synthase, EC 4.2.1.75
   Hydroxymethylbilane -> H2O + Uroporphyrinogen III  (cytoplasm)
   Genes: 520999.6.peg.1122

7. Uroporphyrinogen Decarboxylase (Uroporphyrinogen Iii), EC 4.1.1.37
   4 H+ + Uroporphyrinogen III -> 4 CO2 + Coproporphyrinogen III  (cytoplasm)
   Genes: 520999.6.peg.80

8. Coproporphyrinogen Oxidase (O2 Required), EC 1.3.3.3
   Coproporphyrinogen III + 2 H+ + O2 -> 2 CO2 + 2 H2O + Protoporphyrinogen IX  (cytoplasm)
   Genes: 520999.6.peg.1505

9. uroporphyrinogen decarboxylase (uroporphyrinogen I), EC 4.1.1.37
   UroporphyrinogenI + 4 H+ -> 4 CO2 + Coproporphyrinogen I  (cytoplasm)
   Genes: 520999.6.peg.80

Genes: 520999.6.peg.1505, 520999.6.peg.2134, 520999.6.peg.2163, 520999.6.peg.214, 520999.6.peg.1121, 520999.6.peg.2587, 520999.6.peg.1122, 520999.6.peg.80

Subsystem: Heme synthesis